Squalene and cholesterol synthesis in Escherichia coli KTE37
Subsystem of AGORA2 Escherichia coli KTE37, a genome-scale metabolic model of Escherichia coli KTE37, version 2.01. It holds 4 reactions and 7 genes.

- (R)-5-Diphosphomevalonate + ATP -> ADP + CO2 + Isopentenyl diphosphate + phosphate in the cytosol. Diphosphomevalonate Decarboxylase, Cytosol, encoded by WP_000137652.1.
- Isopentenyl diphosphate <-> Dimethylallyl diphosphate in the cytosol. Isopentenyl-Diphosphate D-Isomerase (EC 5.3.3.2), encoded by WP_001192796.1 or WG5_RS23420.
- Farnesyl diphosphate <-> alpha-Farnesene + Diphosphate in the cytosol. (2E,6E)-farnesyl-diphosphate diphosphate-lyase(alpha-farnesene-forming), encoded by WP_001571713.1 or WG5_RS01520.
- ATP + (R)-mevalonate -> (R)-5-phosphonatomevalonate(3-) + ADP + H+ in the cytosol. Mevalonate Kinase (ATP) Cytosol, encoded by WP_001219315.1 or WP_000559085.1.